AGORA2 Mycobacterium abscessus 3A 0731: Pyrimidine catabolism
Organism: Mycobacterium abscessus 3A 0731
7 reactions and 6 genes.
Reactions are grouped by the subsystem they have in other AGORA2 strains.

reaction | equation | compartment | EC | gene rule | PMID
Cytidine Deaminase | Cytidine + H2O + H+ -> Ammonium + Uridine | cytoplasm | 3.5.4.5 | HJ74_RS07165 | -
Deoxycytidine Deaminase | Deoxycytidine + H2O + H+ -> Deoxyuridine + Ammonium | cytoplasm | 3.5.4.5 | HJ74_RS07165 | -
Dihydropyrimidinase (5, 6-Dihydrouracil) | 5,6-dihydrouracil + H2O -> N-carbamoyl-beta-alaninate + H+ | cytoplasm | 3.5.2.2 | HJ74_RS11560 | -
Dihydropyrimidinase (Dihydrothymine) | 5,6-dihydrothymine + H2O -> 3-Ureidoisobutyrate + H+ | cytoplasm | 3.5.2.2 | HJ74_RS11560 | -
DUTP Diphosphatase | dUTP + H2O -> dUMP + H+ + Diphosphate | cytoplasm | 3.6.1.-, 3.6.1.23, 3.6.1.9 | HJ74_RS10450 | -
Thymidine Phosphorylase | phosphate + Thymidine <-> 2-Deoxy-D-ribose 1-phosphate + Thymine | cytoplasm | 2.4.2.2, 2.4.2.4 | HJ74_RS07170 | -
P1,P4-Bis(5-nucleosyl)-tetraphosphate nucleotidohydrolase | H2O + P1,P4-Bis(5-uridyl) tetraphosphate; UppppU <-> 2 H+ + UMP + UTP | cytoplasm | 3.6.1.17 | HJ74_RS12345 or HJ74_RS19535 | -

Genes: HJ74_RS07165, HJ74_RS11560, HJ74_RS10450, HJ74_RS07170, HJ74_RS12345, HJ74_RS19535